One subsystem of 479437.5 (emmamglass/PATHGENN), a genome-scale metabolic model of Eggerthella lenta DSM 2243: 17 reactions and 23 genes.
The model file names no subsystems; reactions are grouped by the subsystem or pathway that their identifiers have in BiGG, VMH, KEGG or MetaCyc, so a group may be only a fragment of its pathway.
Identifiers like cpaf:C6V80_05915 are KEGG genes, often of other species, which seem to stand in for this genome's matching genes.

1. Serine Acetyltransferase, EC 2.3.1.30
   Acetyl-CoA + L-Serine <=> CoA + O-Acetyl-L-serine  (cytosol)
   Genes: cpaf:C6V80_05915 or ele:Elen_2236 or ele:Elen_2423

2. Cysteine Synthase, EC 2.5.1.47, 2.5.1.65
   H2S + O-Acetyl-L-serine => Acetate + L-Cysteine  (cytosol)
   Genes: ele:Elen_2286

3. CGT, EC 2.6.1.1, 2.6.1.3
   Mercaptopyruvate + L-Glutamate <=> 2-Oxoglutarate + L-Cysteine  (cytosol)
   Genes: tna:CTN_1319 or ele:Elen_0186

4. L-Cysteate:2-oxoglutarate aminotransferase, EC 2.6.1.1
   L-Cysteate + 2-Oxoglutarate <=> 3-Sulfopyruvate + L-Glutamate  (cytosol)
   Genes: tna:CTN_1319 or ele:Elen_0186

5. 3-Sulfino-L-Alanine:2-Oxoglutarate Aminotransferase, EC 2.6.1.1
   3-Sulfinoalanine + 2-Oxoglutarate <=> 3-Sulfinopyruvate + L-Glutamate  (cytosol)
   Genes: tna:CTN_1319 or ele:Elen_0186

6. (R)-2-hydroxyacid:NAD+ oxidoreductase, EC 1.1.1.272, 1.1.1.337
   (2R)-3-Sulfolactate + NAD <=> NADH + H+ + 3-Sulfopyruvate  (cytosol)
   Genes: ele:Elen_1140

7. L-Cysteine Hydrogen-Sulfide-Lyase (Deaminating; Pyruvate-Forming), EC 4.1.99.1, 4.4.1.1, 4.4.1.28
   H2O + L-Cysteine => NH3 + Pyruvate + H+ + H2S  (cytosol)
   Genes: mjh:JH146_0918

8. O-Acetyl-L-Homoserine:Hydrogen Sulfide S-(3-Amino-3-Carboxypropyl)Transferase, EC 2.5.1.49, 4.2.99.10
   O-Acetyl-L-homoserine + H2S => Acetate + Homocysteine  (cytosol)
   Genes: aeq:AEQU_1955 or ele:Elen_0295

9. 5-Methyltetrahydrofolate:L-homocysteine S-methyltransferase, EC 2.1.1.13
   Homocysteine + 5-Methyltetrahydrofolate <=> L-Methionine + Tetrahydrofolate  (cytosol)
   Genes: daa:AKL17_2636 or ele:Elen_2573

10. Methionine Adenosyltransferase, EC 2.5.1.6
   H2O + ATP + L-Methionine => Phosphate + PPi + S-Adenosyl-L-methionine + H+  (cytosol)
   Genes: ele:Elen_1306

11. DNA (cytosine-5-)-methyltransferase, EC 2.1.1.37
   S-Adenosyl-L-methionine + DNA cytosine <=> S-Adenosyl-homocysteine + DNA 5-methylcytosine + H+  (cytosol)
   Genes: dsw:QR90_05065 or sgq:SGLAD_v1c04160 or ral:Rumal_2514 or amij:EQM06_00700 or ecan:CWI88_09870

12. ADENOSYLHOMOCYSTEINASE-RXN, EC 3.3.1.1
   H2O + S-Adenosyl-homocysteine <=> Homocysteine + Adenosine  (cytosol)
   Genes: ele:Elen_1209

13. 5-Methylthio-5-deoxy-D-ribose-1-phosphate ketol-isomerase, EC 5.3.1.23
   methylthioribose-1-phosphate <=> methylthioribulose-1-phosphate  (cytosol)
   Genes: ele:Elen_1400

14. Homoserine O-Succinyltransferase, EC 2.3.1.46
   Succinyl-CoA + L-Homoserine => O-Succinyl-L-homoserine + CoA  (cytosol)
   Genes: ele:Elen_0294

15. Acetyl-CoA:L-homoserine O-acetyltransferase, EC 2.3.1.31
   Acetyl-CoA + L-Homoserine => CoA + O-Acetyl-L-homoserine  (cytosol)
   Genes: ele:Elen_0294

16. L-Serine hydro-lyase (deaminating), EC 4.3.1.17
   L-Serine <=> Dehydroalanine + H2O  (cytosol)
   Genes: ele:Elen_0952

17. 3-Mercaptolactate:NAD+ oxidoreductase, EC 1.1.1.27
   3-Mercaptolactate + NAD <=> NADH + H+ + Mercaptopyruvate  (cytosol)
   Genes: ele:Elen_2253

Subsystem: Cysteine and methionine metabolism